Model Exported from COBRA Toolbox (emilpaulitz/PCM): Selenocompound metabolism
Organism: an organism or community that the file does not name
8 reactions and 11 genes.

1. hydrogen selenide:NADP+ oxidoreductase, EC 1.8.1.9
   3 Nicotinamide adenine dinucleotide phosphate - reduced + 5 H+, proton + Selenite => 3 H2O, water + 3 Nicotinamide adenine dinucleotide phosphate + Hydrogen selenide  (chloroplast)
   Genes: lcl_NC_052612.1_prot_XP_010056919.2_3111

2. Hydrogen-sulfide:ferredoxin oxidoreductase, EC 1.8.7.1
   3 H2O, water + 6 Oxidized ferredoxin + Hydrogen selenide <=> 8 H+, proton + 6 Reduced ferredoxin + Selenite  (chloroplast)
   Genes: lcl_NC_052613.1_prot_XP_039163165.1_4416

3. ATP:selenate adenylyltransferase, EC 2.7.7.4
   Adenosine 5-triphosphate + H+, proton + Selenate => Diphosphate, Pyrophosphate + Adenylyl selenate  (chloroplast)
   Genes: LOC104448826 or lcl_NC_052617.1_prot_XP_010061038.2_1511
   Note: Imported from aragem model, gpr from Uniprot

4. methaneselenol:NADP+ oxidoreductase, EC 1.8.1.9
   2 Nicotinamide adenine dinucleotide phosphate - reduced + 2 H+, proton + Methylselenic acid <=> 2 H2O, water + 2 Nicotinamide adenine dinucleotide phosphate + Methaneselenol  (chloroplast)
   Genes: lcl_NC_052612.1_prot_XP_010056919.2_3111

5. selenocystathionine L-homocysteine-lyase (deaminating), EC 4.4.1.13
   H2O, water + L-Selenocystathionine => Ammonia + Pyruvate + Selenohomocysteine  (chloroplast)
   Genes: lcl_NC_052612.1_prot_XP_010056212.1_2868

6. 5-methyltetrahydropteroyltri-L-glutamate:L-selenohomocysteine Se-methyltransferase, EC 2.1.1.14
   5-Methyltetrahydropteroyltri-L-glutamate + Selenohomocysteine => Tetrahydropteroyltri-L-glutamate + L-Selenomethionine  (chloroplast)
   Genes: lcl_NC_052612.1_prot_XP_010054791.1_2709 or lcl_NC_052621.1_prot_XP_010031618.2_598 or lcl_NC_052621.1_prot_XP_039158687.1_599 or lcl_NC_052621.1_prot_XP_039158688.1_597

7. Se-methyl-L-selenocysteine methaneselenol-lyase (deaminating; pyruvate-forming), EC 4.4.1.1, 4.4.1.13
   H2O, water + Se-Methyl-L-selenocysteine => Ammonia + Pyruvate + Methaneselenol  (chloroplast)
   Genes: lcl_NC_052612.1_prot_XP_010056212.1_2868

8. O3-Acetyl-L-serine acetate-lyase (adding hydrogen sulfide), EC 2.5.1.47
   O-Acetyl-L-serine + Hydrogen selenide => Acetate + H+, proton + L-Selenocysteine  (chloroplast)
   Genes: LOC104428011 or lcl_NC_052612.1_prot_XP_039171116.1_263

Genes: lcl_NC_052612.1_prot_XP_010056919.2_3111, lcl_NC_052613.1_prot_XP_039163165.1_4416, LOC104428011, lcl_NC_052612.1_prot_XP_039171116.1_263, LOC104448826, lcl_NC_052617.1_prot_XP_010061038.2_1511, lcl_NC_052612.1_prot_XP_010056212.1_2868, lcl_NC_052612.1_prot_XP_010054791.1_2709, lcl_NC_052621.1_prot_XP_010031618.2_598, lcl_NC_052621.1_prot_XP_039158687.1_599, lcl_NC_052621.1_prot_XP_039158688.1_597